One subsystem of Lactobacillus plantarum strain Nizo1837 (Tjmoutinho/Lactobacillus), a genome-scale metabolic model of Lactiplantibacillus plantarum: 7 reactions and 4 genes.
The model file names no subsystems; reactions are grouped by the subsystem or pathway that their identifiers have in BiGG, VMH, KEGG or MetaCyc, so a group may be only a fragment of its pathway.

1. N6-Acetyl-LL-2,6-diaminoheptanedioate amidohydrolase, EC 3.5.1.47
   H2O + N-acetyl-LL-2,6-diaminopimelate <=> Acetate + LL-2,6-Diaminopimelate  (cytosol)
   Genes: 1590_._264_._peg_._3232

2. LL-2,6-Diaminoheptanedioate 2-epimerase, EC 5.1.1.7
   LL-2,6-Diaminopimelate <=> meso-2,6-Diaminopimelate  (cytosol)
   Genes: 1590_._264_._peg_._2744

3. meso-2,6-diaminoheptanedioate carboxy-lyase (L-lysine-forming), EC 4.1.1.20
   H+ + meso-2,6-Diaminopimelate <=> CO2 + L-Lysine  (cytosol)
   Genes: 1590_._264_._peg_._1547

4. UDP-N-acetylmuramoyl-L-alanyl-D-glutamate:(L)-meso-2,6-diaminoheptanedioate gamma-ligase (ADP-forming), EC 6.3.2.13
   ATP + meso-2,6-Diaminopimelate + UDP-N-acetylmuramoyl-L-alanyl-D-glutamate => ADP + Phosphate + H+ + UDP-N-acetylmuramoyl-L-alanyl-D-gamma-glutamyl-meso-2-6-diaminopimelate  (cytosol)

5. UDP-N-acetylmuramoyl-L-alanyl-D-glutamyl-meso-2,6-diaminoheptanedioate:D-alanyl-D-alanine ligase(ADP-forming), EC 6.3.2.10, 6.3.2.15
   ATP + Ala-Ala + UDP-N-acetylmuramoyl-L-alanyl-D-gamma-glutamyl-meso-2-6-diaminopimelate => ADP + Phosphate + H+ + UDP-N-acetylmuramoyl-L-alanyl-D-glutamyl-6-carboxy-L-lysyl-D-alanyl- D-alanine  (cytosol)

6. rxn03012, EC 3.5.99.-
   L-2-Amino-6-oxopimelate => H2O + H+ + tetrahydrodipicolinate  (cytosol)

7. Acetyl-CoA:L-2,3,4,5-tetrahydrodipicolinate N2-acetyltransferase, EC 2.3.1.89
   H2O + Acetyl-CoA + tetrahydrodipicolinate <=> CoA + L-2-Acetamido-6-oxopimelate  (cytosol)
   Genes: 1590_._264_._peg_._3231

Genes: 1590_._264_._peg_._3231, 1590_._264_._peg_._2744, 1590_._264_._peg_._3232, 1590_._264_._peg_._1547

Subsystem: Lysine biosynthesis